Calvin-Benson-Bassham cycle in an organism or community that the file does not name
Subsystem of Core_model_1_0_0_alpha (Subasree514/Flux_Simulations), a genome-scale metabolic model of an organism or community that the file does not name. It holds 18 reactions.

1. F16ALDOLASE-RXN:Fructose-bisphosphate aldolase (F16ALDOLASE_RXN_c), EC 4.1.2.13
   FRUCTOSE-16-DIPHOSPHATE ⇌ DIHYDROXY-ACETONE-PHOSPHATE + Glyceraldehyde3-phosphate  (cytoplasm)

2. TRIOSEPISOMERIZATION-RXN:Triosephosphate isomerase (TRIOSEPISOMERIZATION_RXN_c), EC 5.3.1.1
   Glyceraldehyde3-phosphate ⇌ DIHYDROXY-ACETONE-PHOSPHATE  (cytoplasm)

3. F16ALDOLASE-RXN:Fructose-bisphosphate aldolase (F16ALDOLASE_RXN_p), EC 4.1.2.13
   FRUCTOSE-16-DIPHOSPHATE ⇌ Glyceraldehyde3-phosphate + DIHYDROXY-ACETONE-PHOSPHATE  (plastid)

4. SEDOBISALDOL-RXN:NIL (SEDOBISALDOL_RXN_p), EC 4.1.2.-
   ERYTHROSE-4P + DIHYDROXY-ACETONE-PHOSPHATE → D-SEDOHEPTULOSE-1-7-P2  (plastid)

5. SEDOHEPTULOSE-BISPHOSPHATASE-RXN:Sedoheptulose-bisphosphatase (SEDOHEPTULOSE_BISPHOSPHATASE_RXN_p), EC 3.1.3.37
   H2O + D-SEDOHEPTULOSE-1-7-P2 → Pi + D-SEDOHEPTULOSE-7-P  (plastid)

6. 1TRANSKETO-RXN:Transketolase (1TRANSKETO_RXN_p), EC 2.2.1.1
   Glyceraldehyde3-phosphate + D-SEDOHEPTULOSE-7-P ⇌ XYLULOSE-5-PHOSPHATE + RIBOSE_5P  (plastid)

7. RIB5PISOM-RXN:Ribose 5-phosphate epimerase (RIB5PISOM_RXN_p), EC 5.3.1.6
   RIBOSE_5P ⇌ RIBULOSE-5P  (plastid)

8. PHOSPHORIBULOKINASE-RXN:Phosphoribulokinase (PHOSPHORIBULOKINASE_RXN_p), EC 2.7.1.19
   RIBULOSE-5P + ATP → D-RIBULOSE-15-P2 + ADP + H+  (plastid)

9. RIBULOSE-BISPHOSPHATE-CARBOXYLASE-RXN:Ribulose-bisphosphate carboxylase (RIBULOSE_BISPHOSPHATE_CARBOXYLASE_RXN_p), EC 4.1.1.39
   CARBON-DIOXIDE + D-RIBULOSE-15-P2 + H2O → 2 H+ + 2 3-Phosphoglycerate  (plastid)

10. PHOSGLYPHOS-RXN:Phosphoglycerate kinase (PHOSGLYPHOS_RXN_p), EC 2.7.2.3
   ATP + 3-Phosphoglycerate ⇌ 1,3-Bisphospho-D-glycerate + ADP  (plastid)

11. 1.2.1.13-RXN:Glyceraldehyde-3-phosphate dehydrogenase (NADP+) (phosphorylating) (1.2.1.13_RXN_p)
   H+ + 1,3-Bisphospho-D-glycerate + NADPH → Glyceraldehyde3-phosphate + NADP + Pi  (plastid)

12. 2TRANSKETO-RXN:Transketolase (2TRANSKETO_RXN_p), EC 2.2.1.1
   XYLULOSE-5-PHOSPHATE + ERYTHROSE-4P ⇌ FRUCTOSE-6P + Glyceraldehyde3-phosphate  (plastid)

13. TRIOSEPISOMERIZATION-RXN:Triosephosphate isomerase (TRIOSEPISOMERIZATION_RXN_p), EC 5.3.1.1
   Glyceraldehyde3-phosphate ⇌ DIHYDROXY-ACETONE-PHOSPHATE  (plastid)

14. RIBULP3EPIM-RXN:ribulose phosphate 3-epimerase (RIBULP3EPIM_RXN_p), EC 5.1.3.1
   RIBULOSE-5P ⇌ XYLULOSE-5-PHOSPHATE  (plastid)

15. F16BDEPHOS-RXN:Fructose-bisphosphatase (F16BDEPHOS_RXN_c), EC 3.1.3.11
   FRUCTOSE-16-DIPHOSPHATE + H2O → FRUCTOSE-6P + Pi  (cytoplasm)

16. F16BDEPHOS-RXN:Fructose-bisphosphatase (F16BDEPHOS_RXN_p), EC 3.1.3.11
   FRUCTOSE-16-DIPHOSPHATE + H2O → Pi + FRUCTOSE-6P  (plastid)

17. PHOSGLYPHOS-RXN:Phosphoglycerate kinase (PHOSGLYPHOS_RXN_c), EC 2.7.2.3
   3-Phosphoglycerate + ATP ⇌ ADP + 1,3-Bisphospho-D-glycerate  (cytoplasm)

18. RIBULP3EPIM-RXN:ribulose phosphate 3-epimerase (RIBULP3EPIM_RXN_c), EC 5.1.3.1
   RIBULOSE-5P ⇌ XYLULOSE-5-PHOSPHATE  (cytoplasm)